One subsystem of B_wexlerae (DriesClose/Validation-PaRMMoSaHN), a genome-scale metabolic model of an organism or community that the file does not name: 24 reactions and 1 gene.

- H2O + NADP + 2,5-Dioxopentanoate <-> 2 H+ + 2-Oxoglutarate + NADPH in the cytosol. 2,5-dioxopentanoate:NADP+ 5-oxidoreductase (EC 1.2.1.3, 1.1.1.70), encoded by KMAKEL_18435. KEGG R00264; MetaNetX MNXR106443.
- H2O + NAD + Acetaldehyde -> 2 H+ + NADH + Acetate in the cytosol. Acetaldehyde:NAD+ oxidoreductase (EC 1.2.1.3, 1.1.1.70), encoded by KMAKEL_18435. KEGG R00710; MetaNetX MNXR95749.
- 2 H+ + NADH + beta-Alanine <-> H2O + NAD + 3-Aminopropanal in the cytosol. 3-aminopropanal:NAD+ oxidoreductase (EC 1.2.1.3, 1.1.1.70), encoded by KMAKEL_18435. KEGG R00904; MetaNetX MNXR95748.
- H2O + NAD + D-Glyceraldehyde -> 2 H+ + NADH + Glycerate in the cytosol. D-Glyceraldehyde:NAD+ oxidoreductase (EC 1.2.1.3, 1.1.1.70), encoded by KMAKEL_18435. KEGG R01752; MetaNetX MNXR100310.
- H2O + NADP + 4-Aminobutanal -> 2 H+ + NADPH + GABA in the cytosol. 4-Aminobutyraldehyde:NAD+ oxidoreductase (EC 1.2.1.3, 1.1.1.70), encoded by KMAKEL_18435. KEGG R01986; MetaNetX MNXR94991.
- H2O + NAD + 4-Aminobutanal -> 2 H+ + NADH + GABA in the cytosol. 4-aminobutanal:NAD+ 1-oxidoreductase (EC 1.2.1.3, 1.1.1.70), encoded by KMAKEL_18435. KEGG R02549; MetaNetX MNXR95191.
- H2O + NAD + Indoleacetaldehyde <-> 2 H+ + NADH + Indoleacetate in the cytosol. Indole-3-acetaldehyde:NAD+ oxidoreductase (EC 1.2.1.3, 1.1.1.70), encoded by KMAKEL_18435. KEGG R02678; MetaNetX MNXR95744.
- H2O + NAD + 2-Propyn-1-al <-> 2 H+ + NADH + Propynoate in the cytosol. 2-Propyn-1-al:NAD+ oxidoreductase (EC 1.2.1.3, 1.1.1.70), encoded by KMAKEL_18435. KEGG R02940; MetaNetX MNXR107839.
- 2 H2O + NAD + Glucurone -> 3 H+ + NADH + D-Glucarate in the cytosol. D-Glucuronolactone:NAD+ oxidoreductase (EC 1.2.1.3, 1.1.1.70), encoded by KMAKEL_18435. KEGG R02957; MetaNetX MNXR95753.
- H2O + NAD + 4-Trimethylammoniobutanal <-> 2 H+ + NADH + gamma-butyrobetaine in the cytosol. 4-Trimethylammoniobutanal:NAD+ 1-oxidoreductase (EC 1.2.1.3, 1.1.1.70), encoded by KMAKEL_18435. KEGG R03283; MetaNetX MNXR108074.
- H2O + NAD + Protocatechuatealdehyde <-> 2 H+ + NADH + Homoprotocatechuate in the cytosol. 3,4-Dihydroxyphenylacetaldehyde:NAD+ oxidoreductase (EC 1.2.1.3, 1.1.1.70), encoded by KMAKEL_18435. KEGG R03300; MetaNetX MNXR94831.
- H2O + NAD + 3-Oxo-2-methylpropanoate <-> 2 H+ + NADH + Methylmalonate in the cytosol. (S)-Methylmalonate semialdehyde:NAD+ oxidoreductase (EC 1.2.1.3, 1.1.1.70), encoded by KMAKEL_18435.
- H2O + NAD + Imidazole acetaldehyde <-> 2 H+ + NADH + 4-Imidazoleacetate in the cytosol. Imidazole acetaldehyde:NAD+ oxidoreductase (EC 1.2.1.3, 1.1.1.70), encoded by KMAKEL_18435. KEGG R04065; MetaNetX MNXR95745.
- H2O + NAD + 3alpha,7alpha-Dihydroxy-5beta-cholestan-26-al <-> 2 H+ + NADH + 3alpha,7alpha-Dihydroxy-5beta-cholestanate in the cytosol. 3alpha,7alpha-Dihydroxy-5beta-cholestan-26-al:NAD+ oxidoreductase (EC 1.2.1.3, 1.1.1.70), encoded by KMAKEL_18435. KEGG R04506; MetaNetX MNXR108934.
- H2O + NAD + 3,4-Dihydroxymandelaldehyde <-> 2 H+ + NADH + Dihydroxymandelic acid in the cytosol. 3,4-Dihydroxymandelaldehyde:NAD+ oxidoreductase (EC 1.2.1.3, 1.1.1.70), encoded by KMAKEL_18435. KEGG R04882; MetaNetX MNXR109188.
- H2O + NAD + 3-Methoxy-4-hydroxyphenylglycolaldehyde <-> 2 H+ + NADH + Vanillylmandelic acid in the cytosol. 3-Methoxy-4-hydroxyphenylglycolaldehyde:NAD+ oxidoreductase (EC 1.2.1.3, 1.1.1.70), encoded by KMAKEL_18435. KEGG R04891; MetaNetX MNXR109196.
- H2O + NAD + 5-Hydroxyindoleacetaldehyde <-> 2 H+ + NADH + 5-Hydroxyindoleacetate in the cytosol. 5-Hydroxyindoleacetaldehyde:NAD+ oxidoreductase (EC 1.2.1.3, 1.1.1.70), encoded by KMAKEL_18435. KEGG R04903; MetaNetX MNXR109205.
- H2O + NAD + N4-Acetylaminobutanal <-> 2 H+ + NADH + 4-Acetamidobutanoate in the cytosol. N4-Acetylaminobutanal:NAD+ oxidoreductase (EC 1.2.1.3, 1.1.1.70), encoded by KMAKEL_18435. KEGG R05050; MetaNetX MNXR101805.
- H2O + NAD + 2-Chloroethanal <-> 2 H+ + NADH + Chloroacetic acid in the cytosol. Chloroacetaldehyde:NAD+ oxidoreductase (EC 1.2.1.3, 1.1.1.70), encoded by KMAKEL_18435. KEGG R05286; MetaNetX MNXR109457.
- H2O + NAD + Perillaldehyde <-> 2 H+ + NADH + Perillic acid in the cytosol. Aldehyde:NAD+ oxidoreductase (EC 1.2.1.3, 1.1.1.70), encoded by KMAKEL_18435. KEGG R06366; MetaNetX MNXR110183.
- H2O + NAD + octanal <-> 2 H+ + NADH + octanoate in the cytosol. 1-octanal dehydrogenase (NAD+) (EC 1.2.1.3, 1.1.1.70), encoded by KMAKEL_18435. MetaNetX MNXR95760.
- H2O + NAD + 1-Octanal <-> 2 H+ + NADH + octanoate in the cytosol. fatty aldehyde dehydrogenase (EC 1.2.1.3, 1.1.1.70), encoded by KMAKEL_18435.
- H2O + NADP + Acetaldehyde -> 2 H+ + NADPH + Acetate in the cytosol. aldehyde dehydrogenase, putative / antiquitin, putative (EC 1.2.1.3, 1.1.1.70), encoded by KMAKEL_18435.
- H2O + NAD + 3-Butyn-1-al <-> 2 H+ + NADH + 3-Butynoate in the cytosol. 3-Butyn-1-al:NAD+ oxidoreductase (EC 1.2.1.3, 1.1.1.70), encoded by KMAKEL_18435.

Subsystem: alkane oxidation